Cardiolipin Biosynthesis CL(18:2(9Z,12Z)/20:4(5Z,8Z,11Z,14Z)/22:6(4Z,7Z,10Z,13Z,16Z,19Z)/18:2(9Z,12Z)) (SMP0071887, PW072903)

Organism: Mus musculus
Category: Metabolic
Propagated by homology from PW030351

Description
Cardiolipin (CL) is an important component of the inner mitochondrial membrane where it constitutes about 20% of the total lipid composition. It is essential for the optimal function of numerous enzymes that are involved in mitochondrial energy metabolism (Wikipedia). Cardiolipin biosynthesis occurs mainly in the mitochondria, but there also exists an alternative synthesis route for CDP-diacylglycerol that takes place in the endoplasmic reticulum. This second route may supplement this pathway. All membrane-localized enzymes are coloured dark green in the image. First, dihydroxyacetone phosphate (or glycerone phosphate) from glycolysis is used by the cytosolic enzyme glycerol-3-phosphate dehydrogenase [NAD(+)] to synthesize sn-glycerol 3-phosphate. Second, the mitochondrial outer membrane enzyme glycerol-3-phosphate acyltransferase esterifies an acyl-group to the sn-1 position of sn-glycerol 3-phosphate to form 1-acyl-sn-glycerol 3-phosphate (lysophosphatidic acid or LPA). Third, the enzyme 1-acyl-sn-glycerol-3-phosphate acyltransferase converts LPA into phosphatidic acid (PA or 1,2-diacyl-sn-glycerol 3-phosphate) by esterifying an acyl-group to the sn-2 position of the glycerol backbone. PA is then transferred to the inner mitochondrial membrane to continue cardiolipin synthesis. Fourth, magnesium-dependent phosphatidate cytidylyltransferase catalyzes the conversion of PA into CDP-diacylglycerol. Fifth, CDP-diacylglycerol--glycerol-3-phosphate 3-phosphatidyltransferase synthesizes phosphatidylglycerophosphate (PGP). Sixth, phosphatidylglycerophosphatase and protein-tyrosine phosphatase dephosphorylates PGP to form phosphatidylglycerol (PG). Last, cardiolipin synthase catalyzes the synthesis of cardiolipin by transferring a phosphatidyl group from a second CDP-diacylglycerol to PG. It requires a divalent metal cation cofactor.

Proteins
Glycerol-3-phosphate acyltransferase 1, mitochondrial (Gpam, Q61586); Phosphatidylglycerophosphatase and protein-tyrosine phosphatase 1 (Ptpmt1, Q66GT5); CDP-diacylglycerol--glycerol-3-phosphate 3-phosphatidyltransferase, mitochondrial (Pgs1, Q8BHF7); Phosphatidate cytidylyltransferase 2 (Cds2, Q99L43); 1-acyl-sn-glycerol-3-phosphate acyltransferase epsilon (Agpat5, Q9D1E8); Cardiolipin synthase (CMP-forming) (Crls1, Q80ZM8); Glycerol-3-phosphate dehydrogenase [NAD(+)], cytoplasmic (Gpd1, P13707)

Metabolites
Arachidonyl-CoA; CDP-DG(18:2(9Z,12Z)/20:4(5Z,8Z,11Z,14Z)); CDP-DG(22:6(4Z,7Z,10Z,13Z,16Z,19Z)/18:2(9Z,12Z)); CL(18:2(9Z,12Z)/20:4(5Z,8Z,11Z,14Z)/22:6(4Z,7Z,10Z,13Z,16Z,19Z)/18:2(9Z,12Z)); Coenzyme A; Cytidine monophosphate; Cytidine triphosphate; Dihydroxyacetone phosphate; Glycerol 3-phosphate; Hydrogen Ion; LPA(18:2(9Z,12Z)/0:0); Linoleoyl-CoA; NAD; NADH; PA(18:2(9Z,12Z)/20:4(5Z,8Z,11Z,14Z)); PG(18:2(9Z,12Z)/20:4(5Z,8Z,11Z,14Z)); PGP(18:2(9Z,12Z)/20:4(5Z,8Z,11Z,14Z)); Phosphate; Pyrophosphate; Water

Reactions
1. NADH + Dihydroxyacetone phosphate + Hydrogen Ion => NAD + Glycerol 3-phosphate; catalysed by Glycerol-3-phosphate dehydrogenase [NAD(+)], cytoplasmic (Gpd1)
2. Linoleoyl-CoA + Glycerol 3-phosphate => Coenzyme A + LPA(18:2(9Z,12Z)/0:0); catalysed by Glycerol-3-phosphate acyltransferase 1, mitochondrial (Gpam)
3. Arachidonyl-CoA + LPA(18:2(9Z,12Z)/0:0) => Coenzyme A + PA(18:2(9Z,12Z)/20:4(5Z,8Z,11Z,14Z)); catalysed by 1-acyl-sn-glycerol-3-phosphate acyltransferase epsilon (Agpat5)
4. Transport: PA(18:2(9Z,12Z)/20:4(5Z,8Z,11Z,14Z)) [Mitochondrial Outer Membrane] => PA(18:2(9Z,12Z)/20:4(5Z,8Z,11Z,14Z)) [Mitochondrial Inner Membrane]
5. Cytidine triphosphate + PA(18:2(9Z,12Z)/20:4(5Z,8Z,11Z,14Z)) => CDP-DG(18:2(9Z,12Z)/20:4(5Z,8Z,11Z,14Z)) + Pyrophosphate; catalysed by Phosphatidate cytidylyltransferase 2 (Cds2); EC 2.7.7.41
6. CDP-DG(18:2(9Z,12Z)/20:4(5Z,8Z,11Z,14Z)) + Glycerol 3-phosphate => Cytidine monophosphate + PGP(18:2(9Z,12Z)/20:4(5Z,8Z,11Z,14Z)); catalysed by CDP-diacylglycerol--glycerol-3-phosphate 3-phosphatidyltransferase, mitochondrial (Pgs1); EC 2.7.8.5
7. Water + PGP(18:2(9Z,12Z)/20:4(5Z,8Z,11Z,14Z)) => PG(18:2(9Z,12Z)/20:4(5Z,8Z,11Z,14Z)) + Phosphate; catalysed by Phosphatidylglycerophosphatase and protein-tyrosine phosphatase 1 (Ptpmt1)
8. CDP-DG(22:6(4Z,7Z,10Z,13Z,16Z,19Z)/18:2(9Z,12Z)) + PG(18:2(9Z,12Z)/20:4(5Z,8Z,11Z,14Z)) => Cytidine monophosphate + CL(18:2(9Z,12Z)/20:4(5Z,8Z,11Z,14Z)/22:6(4Z,7Z,10Z,13Z,16Z,19Z)/18:2(9Z,12Z)); catalysed by Cardiolipin synthase (CMP-forming) (Crls1)

Linked pathways
Glycolysis via Dihydroxyacetone phosphate

References
PMID 22409430